A KEGG organism pathway
Organism: Streptomyces changanensis (Prokaryotes > Bacteria > Actinomycetota > Streptomyces)
Projected from a reference pathway through KEGG orthologs, so not all of it need apply to this organism.

## Reaction sequence 1
Step 1: D-Fructose 6-phosphate => D-Glucosamine 6-phosphate. L-Glutamine + D-Fructose 6-phosphate <=> L-Glutamate + D-Glucosamine 6-phosphate (R00768, EC 2.6.1.16). Catalysed by glutamine---fructose-6-phosphate transaminase (isomerizing): glmS (NRO40_10290), glmS (NRO40_18100), NRO40_20090.
Step 2: D-Glucosamine 6-phosphate => alpha-D-Glucosamine 1-phosphate. alpha-D-Glucosamine 1-phosphate <=> D-Glucosamine 6-phosphate (R02060, EC 5.4.2.10). Catalysed by phosphoglucosamine mutase: glmM (NRO40_18080).
Step 3: alpha-D-Glucosamine 1-phosphate => N-Acetyl-alpha-D-glucosamine 1-phosphate. Acetyl-CoA + alpha-D-Glucosamine 1-phosphate <=> CoA + N-Acetyl-alpha-D-glucosamine 1-phosphate (R05332, EC 2.3.1.157). Catalysed by bifunctional UDP-N-acetylglucosamine pyrophosphorylase / glucosamine-1-phosphate N-acetyltransferase: glmU (NRO40_12030).
Step 4: N-Acetyl-alpha-D-glucosamine 1-phosphate => UDP-N-acetyl-alpha-D-glucosamine. UTP + N-Acetyl-alpha-D-glucosamine 1-phosphate <=> Diphosphate + UDP-N-acetyl-alpha-D-glucosamine (R00416, EC 2.7.7.23). Catalysed by bifunctional UDP-N-acetylglucosamine pyrophosphorylase / glucosamine-1-phosphate N-acetyltransferase: glmU.
Step 5: UDP-N-acetyl-alpha-D-glucosamine => UDP-N-acetyl-3-(1-carboxyvinyl)-D-glucosamine. Phosphoenolpyruvate + UDP-N-acetyl-alpha-D-glucosamine <=> UDP-N-acetyl-3-(1-carboxyvinyl)-D-glucosamine + Orthophosphate (R00660, EC 2.5.1.7). Catalysed by UDP-N-acetylglucosamine 1-carboxyvinyltransferase: murA (NRO40_11010), NRO40_23405.
Step 6: UDP-N-acetyl-3-(1-carboxyvinyl)-D-glucosamine => UDP-N-acetylmuramate. UDP-N-acetylmuramate + NAD+ <=> UDP-N-acetyl-3-(1-carboxyvinyl)-D-glucosamine + NADH + H+ (R03191, EC 1.3.1.98). Catalysed by UDP-N-acetylmuramate dehydrogenase: NRO40_17800. Alternatively: UDP-N-acetylmuramate + NADP+ <=> UDP-N-acetyl-3-(1-carboxyvinyl)-D-glucosamine + NADPH + H+ (R03192, EC 1.3.1.98). Catalysed by UDP-N-acetylmuramate dehydrogenase: NRO40_17800.

## Reaction sequence 2
Step 1: D-Fructose 6-phosphate <=> D-Mannose 6-phosphate. D-Mannose 6-phosphate <=> D-Fructose 6-phosphate (R00772, EC 5.3.1.8). Catalysed by mannose-6-phosphate isomerase: manA (NRO40_11355), manA (NRO40_23050).
Step 2: D-Mannose 6-phosphate <=> D-Mannose 1-phosphate (R01818, EC 5.4.2.8). Catalysed by phosphomannomutase: NRO40_11375, NRO40_18870; mannose-1-phosphate guanylyltransferase / phosphomannomutase: NRO40_03765.
Step 3: D-Mannose 1-phosphate => GDP-mannose. GTP + D-Mannose 1-phosphate <=> Diphosphate + GDP-mannose (R00885, EC 2.7.7.13). Catalysed by mannose-1-phosphate guanylyltransferase: NRO40_11425; mannose-1-phosphate guanylyltransferase / phosphomannomutase: NRO40_03765.
Step 4: GDP-mannose => GDP-4-dehydro-6-deoxy-D-mannose. GDP-mannose <=> GDP-4-dehydro-6-deoxy-D-mannose + H2O (R00888, EC 4.2.1.47). Catalysed by GDPmannose 4,6-dehydratase: gmd (NRO40_11665).
Step 5: GDP-4-dehydro-6-deoxy-D-mannose => GDP-4-amino-4,6-dideoxy-alpha-D-mannose. GDP-4-amino-4,6-dideoxy-alpha-D-mannose + 2-Oxoglutarate <=> GDP-4-dehydro-6-deoxy-D-mannose + L-Glutamate (R10460, EC 2.6.1.102). Catalysed by perosamine synthetase: NRO40_03000.

## Reaction sequence 3
Step 1: D-Glucose 1-phosphate => dTDP-glucose. dTTP + D-Glucose 1-phosphate <=> Diphosphate + dTDP-glucose (R02328, EC 2.7.7.24). Catalysed by glucose-1-phosphate thymidylyltransferase: NRO40_11180, rfbA (NRO40_12735).
Step 2: dTDP-glucose => dTDP-4-oxo-6-deoxy-D-glucose. dTDP-glucose <=> dTDP-4-oxo-6-deoxy-D-glucose + H2O (R06513, EC 4.2.1.46). Catalysed by dTDP-glucose 4,6-dehydratase: NRO40_01865, rfbB (NRO40_11185), rfbB (NRO40_12730).
Step 3: dTDP-4-oxo-6-deoxy-D-glucose <=> dTDP-4-dehydro-beta-L-rhamnose (R06514, EC 5.1.3.13). Catalysed by dTDP-4-dehydrorhamnose 3,5-epimerase: NRO40_11195.
Step 4: dTDP-4-dehydro-beta-L-rhamnose => dTDP-L-rhamnose. dTDP-L-rhamnose + NADP+ <=> dTDP-4-dehydro-beta-L-rhamnose + NADPH + H+ (R02777, EC 1.1.1.133). Catalysed by dTDP-4-dehydrorhamnose reductase: rfbD (NRO40_11190), NRO40_29930.

## Reaction sequence 4
Step 1: alpha-D-Galactose => alpha-D-Galactose 1-phosphate. ATP + alpha-D-Galactose <=> ADP + alpha-D-Galactose 1-phosphate (R01092, EC 2.7.1.6). Catalysed by galactokinase: galK (NRO40_12090).
Step 2: alpha-D-Galactose 1-phosphate => UDP-alpha-D-galactose. UDP-glucose + alpha-D-Galactose 1-phosphate <=> D-Glucose 1-phosphate + UDP-alpha-D-galactose (R00955, EC 2.7.7.12). Catalysed by UDPglucose--hexose-1-phosphate uridylyltransferase: galT (NRO40_12100).

## Reaction sequence 5 (genes listed for only part of it)
Step 1: Sedoheptulose 7-phosphate <=> D-glycero-beta-D-manno-Heptose 7-phosphate (R05645, EC 5.3.1.28). Catalysed by D-sedoheptulose 7-phosphate isomerase: NRO40_01885.
Step 2: D-glycero-beta-D-manno-Heptose 7-phosphate => D-glycero-beta-D-manno-Heptose 1,7-bisphosphate. ATP + D-glycero-beta-D-manno-Heptose 7-phosphate <=> ADP + D-glycero-beta-D-manno-Heptose 1,7-bisphosphate (R05646, EC 2.7.1.167). Catalysed by D-beta-D-heptose 7-phosphate kinase / D-beta-D-heptose 1-phosphate adenosyltransferase: rfaE2 (NRO40_01890).
Step 3: D-glycero-beta-D-manno-Heptose 1,7-bisphosphate => D-glycero-beta-D-manno-Heptose 1-phosphate. D-glycero-beta-D-manno-Heptose 1,7-bisphosphate + H2O <=> D-glycero-beta-D-manno-Heptose 1-phosphate + Orthophosphate (R05647, EC 3.1.3.82). Catalysed by D-glycero-D-manno-heptose 1,7-bisphosphate phosphatase: NRO40_01845.
Step 4: D-glycero-beta-D-manno-Heptose 1-phosphate => ADP-D-glycero-beta-D-manno-heptose. ATP + D-glycero-beta-D-manno-Heptose 1-phosphate <=> Diphosphate + ADP-D-glycero-beta-D-manno-heptose (R05644, EC 2.7.7.70). Catalysed by D-beta-D-heptose 7-phosphate kinase / D-beta-D-heptose 1-phosphate adenosyltransferase: rfaE2.
Step 5: ADP-D-glycero-beta-D-manno-heptose => ADP-L-glycero-beta-D-manno-heptose. Reaction R05176. No gene is listed for this step.

## Reaction sequence 6 (genes listed for only part of it)
Step 1: alpha-D-Glucose => alpha-D-Glucose 6-phosphate. ATP + alpha-D-Glucose <=> ADP + alpha-D-Glucose 6-phosphate (R01786, EC 2.7.1.2). Catalysed by glucokinase: NRO40_02865, NRO40_07255, NRO40_13450, NRO40_24515. Alternatively: Polyphosphate + alpha-D-Glucose <=> Polyphosphate + alpha-D-Glucose 6-phosphate (R02189, EC 2.7.1.63). Catalysed by polyphosphate glucokinase: NRO40_19370.
Step 2: alpha-D-Glucose 6-phosphate => D-Glucose 1-phosphate. Reaction R00959. No gene is listed for this step.
Step 3: D-Glucose 1-phosphate => UDP-glucose. UTP + D-Glucose 1-phosphate <=> Diphosphate + UDP-glucose (R00289, EC 2.7.7.9). Catalysed by UTP--glucose-1-phosphate uridylyltransferase: galU (NRO40_12405).

## Reaction sequence 7 (genes listed for only part of it)
Step 1: dTDP-4-oxo-6-deoxy-D-glucose => dTDP-3,4-dioxo-2,6-dideoxy-D-glucose. dTDP-4-oxo-6-deoxy-D-glucose <=> dTDP-3,4-dioxo-2,6-dideoxy-D-glucose + H2O (R05518, EC 4.2.1.159). Catalysed by dTDP-4-dehydro-6-deoxy-alpha-D-glucopyranose 2,3-dehydratase: NRO40_12710.
Step 2: dTDP-3,4-dioxo-2,6-dideoxy-D-glucose => dTDP-4-oxo-2,6-dideoxy-D-allose. Reaction R11051. No gene is listed for this step.
Step 3: dTDP-4-oxo-2,6-dideoxy-D-allose => dTDP-3-methyl-4-oxo-2,6-dideoxy-D-glucose. Reaction R08933. No gene is listed for this step.
Step 4: dTDP-3-methyl-4-oxo-2,6-dideoxy-D-glucose <=> dTDP-3-methyl-4-oxo-2,6-dideoxy-L-allose (R08934, EC 5.1.3.-). Catalysed by 5-epimerase: NRO40_12720, NRO40_12765.
Step 5: dTDP-3-methyl-4-oxo-2,6-dideoxy-L-allose => dTDP-L-mycarose. dTDP-3-methyl-4-oxo-2,6-dideoxy-L-allose + NADPH + H+ <=> dTDP-L-mycarose + NADP+ (R06436, EC 1.1.1.-). Catalysed by dTDP-4-keto-6-deoxy-L-hexose 4-reductase: NRO40_12715.

## Reaction sequence 8 (genes listed for only part of it)
Step 1: dTDP-4-oxo-6-deoxy-D-glucose => dTDP-3,4-dioxo-2,6-dideoxy-D-glucose. Reaction R05518 (NRO40_12710), as in step 1 of reaction sequence 7.
Step 2: dTDP-3,4-dioxo-2,6-dideoxy-D-glucose => dTDP-3-amino-2,3,6-trideoxy-4-keto-D-glucose. dTDP-3,4-dioxo-2,6-dideoxy-D-glucose + L-Glutamate <=> dTDP-3-amino-2,3,6-trideoxy-4-keto-D-glucose + 2-Oxoglutarate (R06631, EC 2.6.1.-). Catalysed by dTDP-3-amino-2,3,6-trideoxy-4-keto-D-glucose/dTDP-3-amino-3,4,6-trideoxy-alpha-D-glucose/dTDP-2,6-dideoxy-D-kanosamine transaminase: NRO40_12725.
Step 3: dTDP-3-amino-2,3,6-trideoxy-4-keto-D-glucose => dTDP-3-N,N-dimethylamino-2,3,6-trideoxy-4-keto-D-glucose. Reaction R11045. No gene is listed for this step.
Step 4: dTDP-3-N,N-dimethylamino-2,3,6-trideoxy-4-keto-D-glucose <=> dTDP-3-N,N-dimethylamino-4-oxo-2,3,6-trideoxy-L-allose (R11046, EC 5.1.3.-). Catalysed by 5-epimerase: NRO40_12720, NRO40_12765.
Step 5: dTDP-3-N,N-dimethylamino-4-oxo-2,3,6-trideoxy-L-allose => dTDP-L-megosamine. Reaction R11047. No gene is listed for this step.

## Reaction sequence 9 (genes listed for only part of it)
Step 1: Sedoheptulose 7-phosphate <=> D-glycero-alpha-D-manno-Heptose 7-phosphate (R09769, EC 5.3.1.28). Catalysed by D-sedoheptulose 7-phosphate isomerase: NRO40_01885.
Step 2: D-glycero-alpha-D-manno-Heptose 7-phosphate => D-glycero-alpha-D-manno-Heptose 1,7-bisphosphate. Reaction R09770. No gene is listed for this step.
Step 3: D-glycero-alpha-D-manno-Heptose 1,7-bisphosphate => D-glycero-alpha-D-manno-Heptose 1-phosphate. D-glycero-alpha-D-manno-Heptose 1,7-bisphosphate + H2O <=> D-glycero-alpha-D-manno-Heptose 1-phosphate + Orthophosphate (R09771, EC 3.1.3.83). Catalysed by D-glycero-D-manno-heptose 1,7-bisphosphate phosphatase: NRO40_01845.
Step 4: D-glycero-alpha-D-manno-Heptose 1-phosphate => GDP-D-glycero-alpha-D-manno-heptose. Reaction R09772. No gene is listed for this step.

## Further reactions
  dTDP-4-oxo-2,6-dideoxy-D-allose <=> dTDP-4-oxo-2,6-dideoxy-L-mannose (R06433, EC 5.1.3.-). Catalysed by 5-epimerase: NRO40_12720, NRO40_12765.
  UDP-N-acetyl-alpha-D-glucosamine => UDP-N-acetyl-2-amino-2-deoxy-D-glucuronate. UDP-N-acetyl-alpha-D-glucosamine + 2 NAD+ + H2O <=> UDP-N-acetyl-2-amino-2-deoxy-D-glucuronate + 2 NADH + 2 H+ (R00421, EC 1.1.1.136). Catalysed by UDP-N-acetyl-D-glucosamine dehydrogenase: NRO40_18240.
  UDP-2-acetamido-3-amino-2,3-dideoxy-alpha-D-glucuronate => UDP-2,3-diacetamido-2,3-dideoxy-alpha-D-glucuronate. Acetyl-CoA + UDP-2-acetamido-3-amino-2,3-dideoxy-alpha-D-glucuronate <=> CoA + UDP-2,3-diacetamido-2,3-dideoxy-alpha-D-glucuronate (R10100, EC 2.3.1.201). Catalysed by UDP-2-acetamido-3-amino-2,3-dideoxy-glucuronate N-acetyltransferase: NRO40_09345.
  dTDP-3-oxo-4,6-dideoxy-D-glucose => dTDP-3-amino-3,4,6-trideoxy-D-glucose. dTDP-3-oxo-4,6-dideoxy-D-glucose + L-Glutamate <=> dTDP-3-amino-3,4,6-trideoxy-D-glucose + 2-Oxoglutarate (R06426, EC 2.6.1.106). Catalysed by dTDP-3-amino-2,3,6-trideoxy-4-keto-D-glucose/dTDP-3-amino-3,4,6-trideoxy-alpha-D-glucose/dTDP-2,6-dideoxy-D-kanosamine transaminase: NRO40_12725.
  dTDP-3-oxo-2,6-dideoxy-D-glucose <=> dTDP-2,6-dideoxy-D-kanosamine (R08928). Catalysed by dTDP-3-amino-2,3,6-trideoxy-4-keto-D-glucose/dTDP-3-amino-3,4,6-trideoxy-alpha-D-glucose/dTDP-2,6-dideoxy-D-kanosamine transaminase: NRO40_12725.
  1,6-Anhydro-N-acetyl-beta-muramate => N-Acetylmuramic acid 6-phosphate. ATP + 1,6-Anhydro-N-acetyl-beta-muramate + H2O <=> ADP + N-Acetylmuramic acid 6-phosphate (R12755, EC 2.7.1.170). Catalysed by anhydro-N-acetylmuramic acid kinase: NRO40_02070.
  UDP-glucose => UDP-glucuronate. UDP-glucose + H2O + 2 NAD+ <=> UDP-glucuronate + 2 NADH + 2 H+ (R00286, EC 1.1.1.22). Catalysed by UDPglucose 6-dehydrogenase: NRO40_11570.
  GDP-4-dehydro-6-deoxy-D-mannose => GDP-L-fucose. GDP-L-fucose + NADP+ <=> GDP-4-dehydro-6-deoxy-D-mannose + NADPH + H+ (R05692, EC 1.1.1.271). Catalysed by GDP-L-fucose synthase: NRO40_11670.
  UDP-N-acetyl-alpha-D-glucosamine <=> UDP-N-acetyl-D-mannosamine (R00420, EC 5.1.3.14). Catalysed by UDP-N-acetylglucosamine 2-epimerase (non-hydrolysing): wecB (NRO40_09370).
  UDP-glucose <=> UDP-alpha-D-galactose (R00291, EC 5.1.3.2). Catalysed by UDP-glucose 4-epimerase: galE (NRO40_09380), galE (NRO40_12095), NRO40_17070.
  dTDP-3-amino-2,3,6-trideoxy-C-methyl-D-erythro-hexopyranos-4-ulose <=> dTDP-L-4-oxovancosamine (R06628, EC 5.1.3.-). Catalysed by 5-epimerase: NRO40_12720, NRO40_12765.
  dTDP-3-amino-2,3,6-trideoxy-4-keto-D-glucose <=> dTDP-3-amino-4-oxo-2,3,6-trideoxy-L-allose (R11138). Catalysed by 5-epimerase: NRO40_12720, NRO40_12765.
  alpha-D-Glucose 6-phosphate <=> D-Fructose 6-phosphate (R13199, EC 5.3.1.9). Catalysed by glucose-6-phosphate isomerase: pgi (NRO40_06435).
  D-Fructose => D-Fructose 6-phosphate. ATP + D-Fructose <=> ADP + D-Fructose 6-phosphate (R00760, EC 2.7.1.4). Catalysed by fructokinase: NRO40_23970.

Name of this pathway: Biosynthesis of nucleotide sugars - Streptomyces changanensis
KEGG pathway schg01250
Class: Pathway map

## Modules complete in this genome
  UDP-Gal biosynthesis, Gal => UDP-Gal (M00554)
  dTDP-L-Rha biosynthesis, Glc-1P => dTDP-L-Rha (M00793)
  UDP-GlcNAc biosynthesis, prokaryotes, Fru-6P => UDP-GlcNAc (M00909)
  UDP-MurNAc biosynthesis, Fru-6P => UDP-MurNAc (M00995)
  GDP-L-Fuc biosynthesis, GDP-Man => GDP-L-Fuc (M01016)
  GDP-D-Rha4N biosynthesis, Fru-6P => GDP-D-Rha4N (M01006)
  GDP-Man biosynthesis, Fru-6P => GDP-Man (M01000)
